Galactose metabolism in an organism or community that the file does not name
Subsystem of SRR9275155.asm1 (Gibbons-Lab/2021_microbiome_course_data), a genome-scale metabolic model of an organism or community that the file does not name. It holds 6 reactions and 5 genes.
The model file names no subsystems; reactions are grouped by the subsystem or pathway that their identifiers have in BiGG, VMH, KEGG or MetaCyc, so a group may be only a fragment of its pathway.

1. Galactose-6-phosphate isomerase
   D-Galactose 6-phosphate <-> D-Tagatose 6-phosphate  (cytosol)
   Genes: k141_154_89

2. CT6PT
   CTP + D-Tagatose 6-phosphate -> CDP + H+ + D-Tagatose 1,6-biphosphate  (cytosol)
   Genes: k141_73_56

3. UT6PT
   D-Tagatose 6-phosphate + UTP -> H+ + D-Tagatose 1,6-biphosphate + UDP  (cytosol)
   Genes: k141_73_56

4. Aldose 1-epimerase (galactose), EC 5.1.3.3
   Beta D-Galactose -> D-Galactose  (cytosol)
   Genes: k141_153_38 or k141_154_99

5. Galactose 1 phosphate uridylyltransferase, EC 2.7.7.10, 2.7.7.64
   Alpha-D-Galactose 1-phosphate + H+ + UTP <-> Diphosphate + UDPgalactose  (cytosol)

6. Raffinose galactohydrolase, EC 3.2.1.22
   H2O + Raffinose -> D-Galactose + Sucrose  (cytosol)
   Genes: k141_95_32

Genes: k141_73_56, k141_154_89, k141_153_38, k141_154_99, k141_95_32